acAMD-2_SEED_model (celawson87/reverseEcology): Fatty acid elongation
Organism: an organism or community that the file does not name
18 reactions and 4 genes.
The model file names no subsystems; reactions are grouped by the subsystem or pathway that their identifiers have in BiGG, VMH, KEGG or MetaCyc, so a group may be only a fragment of its pathway.

- (S)-3-Hydroxytetradecanoyl-CoA <-> H2O + (2E)-Tetradecenoyl-CoA in the cytosol_0. (S)-3-Hydroxytetradecanoyl-CoA hydro-lyase (EC 4.2.1.74), encoded by kb|g.261678.CDS.902.
- Lauroyl-CoA + Acetyl-CoA <-> CoA + 3-Oxotetradecanoyl-CoA in the cytosol_0. Lauroyl-CoA:acetyl-CoA C-acyltransferase (EC 2.3.1.16), encoded by kb|g.261678.CDS.899 or kb|g.261678.CDS.436.
- NAD + (S)-3-Hydroxytetradecanoyl-CoA <-> H+ + NADH + 3-Oxotetradecanoyl-CoA in the cytosol_0. (S)-3-Hydroxytetradecanoyl-CoA:NAD+ oxidoreductase (EC 1.1.1.35), encoded by unknown gene and kb|g.261678.CDS.896.
- (S)-Hydroxydecanoyl-CoA + NAD <-> H+ + NADH + 3-Oxodecanoyl-CoA in the cytosol_0. (S)-Hydroxydecanoyl-CoA:NAD+ oxidoreductase (EC 1.1.1.35), encoded by unknown gene and kb|g.261678.CDS.896.
- Octanoyl-CoA + Acetyl-CoA <-> 3-Oxodecanoyl-CoA + CoA in the cytosol_0. Octanoyl-CoA:acetyl-CoA C-acyltransferase (EC 2.3.1.16), encoded by kb|g.261678.CDS.899 or kb|g.261678.CDS.436.
- (S)-Hydroxydecanoyl-CoA <-> H2O + (2E)-Decenoyl-CoA in the cytosol_0. (S)-Hydroxydecanoyl-CoA hydro-lyase (EC 4.2.1.74), encoded by kb|g.261678.CDS.902.
- (S)-3-Hydroxydodecanoyl-CoA <-> (2E)-Dodecenoyl-CoA + H2O in the cytosol_0. (S)-3-Hydroxydodecanoyl-CoA hydro-lyase (EC 4.2.1.74), encoded by kb|g.261678.CDS.902.
- Hexanoyl-CoA + Acetyl-CoA <-> 3-Oxooctanoyl-CoA + CoA in the cytosol_0. Hexanoyl-CoA:acetyl-CoA C-acyltransferase (EC 2.3.1.16), encoded by kb|g.261678.CDS.899 or kb|g.261678.CDS.436.
- (S)-Hydroxyoctanoyl-CoA + NAD <-> H+ + NADH + 3-Oxooctanoyl-CoA in the cytosol_0. (S)-Hydroxyoctanoyl-CoA:NAD+ oxidoreductase (EC 1.1.1.35), encoded by unknown gene and kb|g.261678.CDS.896.
- NAD + (S)-3-Hydroxyhexadecanoyl-CoA <-> H+ + 3-Oxopalmitoyl-CoA + NADH in the cytosol_0. (S)-3-Hydroxyhexadecanoyl-CoA:NAD+ oxidoreductase (EC 1.1.1.35), encoded by unknown gene and kb|g.261678.CDS.896.
- Myristoyl-CoA + Acetyl-CoA <-> 3-Oxopalmitoyl-CoA + CoA in the cytosol_0. myristoyl-CoA:acetylCoA C-myristoyltransferase (EC 2.3.1.16), encoded by kb|g.261678.CDS.899 or kb|g.261678.CDS.436.
- (S)-3-Hydroxydodecanoyl-CoA + NAD <-> H+ + NADH + 3-Oxododecanoyl-CoA in the cytosol_0. (S)-3-Hydroxydodecanoyl-CoA:NAD+ oxidoreductase (EC 1.1.1.35), encoded by unknown gene and kb|g.261678.CDS.896.
- Decanoyl-CoA + Acetyl-CoA <-> 3-Oxododecanoyl-CoA + CoA in the cytosol_0. Decanoyl-CoA:acetyl-CoA C-acyltransferase (EC 2.3.1.16), encoded by kb|g.261678.CDS.899 or kb|g.261678.CDS.436.
- (S)-Hydroxyhexanoyl-CoA <-> H2O + (2E)-Hexenoyl-CoA in the cytosol_0. (S)-Hydroxyhexanoyl-CoA hydro-lyase (EC 4.2.1.74), encoded by kb|g.261678.CDS.902.
- Butyryl-CoA + Acetyl-CoA <-> CoA + 3-Oxohexanoyl-CoA in the cytosol_0. Acetyl-CoA:acetyl-CoA C-acetyltransferase (EC 2.3.1.16), encoded by (kb|g.261678.CDS.899 or kb|g.261678.CDS.436) or (kb|g.261678.CDS.899 or kb|g.261678.CDS.436).
- NAD + (S)-Hydroxyhexanoyl-CoA <-> H+ + NADH + 3-Oxohexanoyl-CoA in the cytosol_0. (S)-Hydroxyhexanoyl-CoA:NAD+ oxidoreductase (EC 1.1.1.35), encoded by unknown gene and kb|g.261678.CDS.896.
- (S)-3-Hydroxyhexadecanoyl-CoA <-> (2E)-Hexadecenoyl-CoA + H2O in the cytosol_0. (S)-3-Hydroxyhexadecanoyl-CoA hydro-lyase (EC 4.2.1.74), encoded by kb|g.261678.CDS.902.
- (S)-Hydroxyoctanoyl-CoA <-> H2O + (2E)-Octenoyl-CoA in the cytosol_0. (S)-Hydroxyoctanoyl-CoA hydro-lyase (EC 4.2.1.74), encoded by kb|g.261678.CDS.902.